Taurine and hypotaurine metabolism - Escherichia coli K-12 DH10B
KEGG pathway ecd00430
Organism: Escherichia coli K-12 DH10B (Prokaryotes > Bacteria > Enterobacteria > Escherichia)
Derived from the reference map by orthology, which does not show that the pathway is active here.
Class: Metabolism > Metabolism of other amino acids

Phosphate acetyltransferase-acetate kinase pathway, acetyl-CoA => acetate (module M00579, complete in this genome)
Step 1: Acetyl-CoA <=> Acetyl phosphate. Acetyl-CoA + Orthophosphate <=> CoA + Acetyl phosphate (R00230, EC 2.3.1.8). Catalysed by phosphate acetyltransferase: pta (ECDH10B_2459).
Step 2: Acetyl phosphate <=> Acetate. ATP + Acetate <=> ADP + Acetyl phosphate (R00315, EC 2.7.2.1). Catalysed by acetate kinase: ackA (ECDH10B_2458).

Further reactions
- L-Cysteate => Taurine. L-Cysteate <=> Taurine + CO2 (R01682, EC 4.1.1.15). Catalysed by glutamate decarboxylase: gadB (ECDH10B_1624), gadA (ECDH10B_3694).
- Taurine => 5-L-Glutamyl-taurine. (5-L-Glutamyl)-peptide + Taurine <=> Peptide + 5-L-Glutamyl-taurine (R01687, EC 2.3.2.2). Catalysed by gamma-glutamyltranspeptidase / glutathione hydrolase: ggt (ECDH10B_3621).
- Taurine => Aminoacetaldehyde + Sulfite. Taurine + 2-Oxoglutarate + Oxygen <=> Sulfite + Aminoacetaldehyde + Succinate + CO2 (R05320, EC 1.14.11.17). Catalysed by taurine dioxygenase: tauD (ECDH10B_0324).
- 3-Sulfino-L-alanine => Hypotaurine. 3-Sulfino-L-alanine <=> Hypotaurine + CO2 (R02466, EC 4.1.1.15). Catalysed by glutamate decarboxylase: gadB, gadA.

Modules complete in this genome
- Phosphate acetyltransferase-acetate kinase pathway, acetyl-CoA => acetate (M00579)
